1522.0 (lanl/friendlyNets): Thiamine metabolism
Organism: [Clostridium] innocuum
8 reactions and 6 genes.
The model file names no subsystems; reactions are grouped by the subsystem or pathway that their identifiers have in BiGG, VMH, KEGG or MetaCyc, so a group may be only a fragment of its pathway.

- Toxopyrimidine + ATP -> 4-Amino-5-phosphomethyl-2-methylpyrimidine + ADP + H+ in the cytosol. ATP:4-amino-5-hydroxymethyl-2-methylpyrimidine 5-phosphotransferase (EC 2.7.1.49), encoded by QQR27594.1.
- ATP + H+ + 4-Amino-5-phosphomethyl-2-methylpyrimidine -> ADP + 4-Amino-2-methyl-5-diphosphomethylpyrimidine in the cytosol. ATP:4-amino-2-methyl-5-phosphomethylpyrimidine phosphotransferase (EC 2.7.4.7), encoded by QQR27594.1.
- 4-Methyl-5--2-phosphoethyl-thiazole + 4-Amino-2-methyl-5-diphosphomethylpyrimidine -> Thiamine phosphate + PPi in the cytosol. 2-methyl-4-amino-5-hydroxymethylpyrimidine-diphosphate:4-methyl-5-(2-phosphoethyl)-thiazole 2-methyl-4-aminopyridine-5-methenyltransferase (EC 2.5.1.3), encoded by QQR28284.1.
- 2-(2-Carboxy-4-methylthiazol-5-yl)ethyl phosphate + 2 H+ + 4-Amino-2-methyl-5-diphosphomethylpyrimidine -> CO2 + PPi + Thiamine phosphate in the cytosol. thiamine-phosphate diphosphorylase (EC 2.5.1.3), encoded by QQR28284.1.
- S-Adenosyl-L-methionine + AIR <-> CO + 5'-Deoxyadenosine + Formate + L-Methionine + H+ + 4-Amino-5-phosphomethyl-2-methylpyrimidine in the cytosol. thiC (gene name) (EC 4.1.99.17), encoded by QQR25365.1.
- Thiamin + ATP -> TPP + AMP + H+ in the cytosol. ATP:thiamine diphosphotransferase (EC 2.7.6.2), encoded by QQR27074.1.
- Pyruvate + H+ + Glyceraldehyde3-phosphate -> CO2 + 1-deoxy-D-xylulose5-phosphate in the cytosol. 1-Deoxy-D-xylulose-5-phosphate pyruvate-lyase (carboxylating) (EC 2.2.1.7), encoded by QQR26452.1.
- 4-Methyl-5--2-hydroxyethyl-thiazole + ATP -> ADP + H+ + 4-Methyl-5--2-phosphoethyl-thiazole in the cytosol. ATP:4-methyl-5-(2-hydroxyethyl)-thiazole 2-phosphotransferase (EC 2.7.1.50), encoded by QQR28285.1.

Genes: QQR28284.1, QQR27594.1, QQR27074.1, QQR26452.1, QQR28285.1, QQR25365.1